One subsystem of Latilactobacillus_curvatus_ELA204096__testmultiplegenomes.RAST.fbamodel (TheMEMOLab/SalmonMicrobialGenomeAtlas_SMGA), a genome-scale metabolic model of Latilactobacillus curvatus: 16 reactions and 25 genes.
The model file names no subsystems; reactions are grouped by the subsystem or pathway that their identifiers have in BiGG, VMH, KEGG or MetaCyc, so a group may be only a fragment of its pathway.

1. D-Glyceraldehyde-3-phosphate:NAD+ oxidoreductase(phosphorylating), EC 1.2.1.12, 1.2.1.59
   NAD + Phosphate + Glyceraldehyde3-phosphate <-> NADH + H+ + 1,3-Bisphospho-D-glycerate  (cytosol_0)
   Genes: Latilactobacillus_curvatus_ELA204096__testmultiplegenomes.RAST.CDS.716

2. ATP:3-phospho-D-glycerate 1-phosphotransferase, EC 2.7.2.3
   ATP + 3-Phosphoglycerate <-> ADP + 1,3-Bisphospho-D-glycerate  (cytosol_0)
   Genes: Latilactobacillus_curvatus_ELA204096__testmultiplegenomes.RAST.CDS.715

3. (S)-Lactate:NAD+ oxidoreductase, EC 1.1.1.27
   NAD + L-Lactate <-> NADH + Pyruvate + H+  (cytosol_0)
   Genes: Latilactobacillus_curvatus_ELA204096__testmultiplegenomes.RAST.CDS.1422

4. pyruvate thiamin diphosphate acetaldehydetransferase decarboxylating, EC 1.2.4.1, 2.2.1.6, 4.1.1.1
   Pyruvate + TPP + H+ -> CO2 + 2-Hydroxyethyl-ThPP  (cytosol_0)
   Genes: Latilactobacillus_curvatus_ELA204096__testmultiplegenomes.RAST.CDS.244 or (Latilactobacillus_curvatus_ELA204096__testmultiplegenomes.RAST.CDS.835 and Latilactobacillus_curvatus_ELA204096__testmultiplegenomes.RAST.CDS.836)

5. 2-(alpha-Hydroxyethyl)thiamine diphosphate:lipoamide, EC 1.2.4.1
   Lipoamide + 2-Hydroxyethyl-ThPP -> TPP + S-Acetyldihydrolipoamide  (cytosol_0)
   Genes: Latilactobacillus_curvatus_ELA204096__testmultiplegenomes.RAST.CDS.835 and Latilactobacillus_curvatus_ELA204096__testmultiplegenomes.RAST.CDS.836

6. acetyl-CoA:enzyme N6-(dihydrolipoyl)lysine S-acetyltransferase, EC 2.3.1.12
   CoA + S-Acetyldihydrolipoamide -> Acetyl-CoA + Dihydrolipoamide  (cytosol_0)
   Genes: Latilactobacillus_curvatus_ELA204096__testmultiplegenomes.RAST.CDS.834

7. D glyceraldehyde 3 phosphate aldose ketose isomerase, EC 5.3.1.1
   Glyceraldehyde3-phosphate <-> Glycerone-phosphate  (cytosol_0)
   Genes: Latilactobacillus_curvatus_ELA204096__testmultiplegenomes.RAST.CDS.714

8. 2-Phospho-D-glycerate 2,3-phosphomutase, EC 5.4.2.1, 5.4.2.11, 5.4.2.12
   2-Phospho-D-glycerate <-> 3-Phosphoglycerate  (cytosol_0)
   Genes: Latilactobacillus_curvatus_ELA204096__testmultiplegenomes.RAST.CDS.1806 or Latilactobacillus_curvatus_ELA204096__testmultiplegenomes.RAST.CDS.1186

9. Ethanol:NAD+ oxidoreductase, EC 1.1.1.1, 1.1.1.71
   NAD + Ethanol <-> NADH + H+ + Acetaldehyde  (cytosol_0)
   Genes: Latilactobacillus_curvatus_ELA204096__testmultiplegenomes.RAST.CDS.303 or Latilactobacillus_curvatus_ELA204096__testmultiplegenomes.RAST.CDS.336 or Latilactobacillus_curvatus_ELA204096__testmultiplegenomes.RAST.CDS.436

10. 2 phospho D glycerate hydro lyase phosphoenolpyruvate forming, EC 4.2.1.11
   2-Phospho-D-glycerate <-> H2O + Phosphoenolpyruvate  (cytosol_0)
   Genes: Latilactobacillus_curvatus_ELA204096__testmultiplegenomes.RAST.CDS.713

11. ATP pyruvate 2 O phosphotransferase, EC 2.7.1.40
   ADP + Phosphoenolpyruvate + H+ -> ATP + Pyruvate  (cytosol_0)
   Genes: Latilactobacillus_curvatus_ELA204096__testmultiplegenomes.RAST.CDS.198

12. Salicin 6-phosphate glucohydrolase, EC 3.2.1.86
   H2O + Salicin-6P -> beta-D-Glucose 6-phosphate + Saligenin  (cytosol_0)
   Genes: Latilactobacillus_curvatus_ELA204096__testmultiplegenomes.RAST.CDS.1687 or Latilactobacillus_curvatus_ELA204096__testmultiplegenomes.RAST.CDS.784 or Latilactobacillus_curvatus_ELA204096__testmultiplegenomes.RAST.CDS.1694 or Latilactobacillus_curvatus_ELA204096__testmultiplegenomes.RAST.CDS.1686 or Latilactobacillus_curvatus_ELA204096__testmultiplegenomes.RAST.CDS.1693 or Latilactobacillus_curvatus_ELA204096__testmultiplegenomes.RAST.CDS.1769 or Latilactobacillus_curvatus_ELA204096__testmultiplegenomes.RAST.CDS.1688 or Latilactobacillus_curvatus_ELA204096__testmultiplegenomes.RAST.CDS.1238

13. beta-D-Glucose 6-phosphate ketol-isomerase, EC 5.3.1.9
   beta-D-Glucose 6-phosphate <-> D-fructose-6-phosphate  (cytosol_0)
   Genes: Latilactobacillus_curvatus_ELA204096__testmultiplegenomes.RAST.CDS.1383

14. Arbutin 6-phosphate glucohydrolase, EC 3.2.1.86
   H2O + Arbutin-6P -> Quinol + beta-D-Glucose 6-phosphate  (cytosol_0)
   Genes: Latilactobacillus_curvatus_ELA204096__testmultiplegenomes.RAST.CDS.1769 or Latilactobacillus_curvatus_ELA204096__testmultiplegenomes.RAST.CDS.1693 or Latilactobacillus_curvatus_ELA204096__testmultiplegenomes.RAST.CDS.1688 or Latilactobacillus_curvatus_ELA204096__testmultiplegenomes.RAST.CDS.1238 or Latilactobacillus_curvatus_ELA204096__testmultiplegenomes.RAST.CDS.1687 or Latilactobacillus_curvatus_ELA204096__testmultiplegenomes.RAST.CDS.784 or Latilactobacillus_curvatus_ELA204096__testmultiplegenomes.RAST.CDS.1686 or Latilactobacillus_curvatus_ELA204096__testmultiplegenomes.RAST.CDS.1694

15. D glucose 1 epimerase, EC 5.1.3.3
   D-Glucose <-> beta-D-Glucose  (cytosol_0)
   Genes: Latilactobacillus_curvatus_ELA204096__testmultiplegenomes.RAST.CDS.1877

16. alpha-D-Glucose 1-phosphate 1,6-phosphomutase, EC 5.4.2.2, 5.4.2.5
   D-glucose-6-phosphate -> Glucose-1-phosphate  (cytosol_0)
   Genes: unknown gene

Subsystem: Glycolysis / Gluconeogenesis